EMBL GEMs Anaerostipes caccae DSM 14662: Lipids
Organism: Anaerostipes caccae DSM 14662
5 reactions and 2 genes.
The model file names no subsystems; reactions are grouped by the subsystem or pathway that their identifiers have in BiGG, VMH, KEGG or MetaCyc, so a group may be only a fragment of its pathway.

reaction | equation | compartment | EC | gene rule | PMID
ACACT5r_1: Acetyl CoA C acyltransferase  decanoyl CoA | Acetyl-CoA + Decanoyl CoA <=> 3-Oxododecanoyl-CoA + CoA | cytosol | 2.3.1.16 | - | -
ACACT6r_1: Acetyl CoA C acyltransferase  dodecanoyl CoA | Acetyl-CoA + Dodecanoyl CoA n C120CoA <=> 3-Oxotetradecanoyl-CoA + CoA | cytosol | - | - | -
ACOAD20: Acyl CoA dehydrogenase  2 methylbutnoyl CoA | O2 + 2 2-Methylbutanoyl-CoA => 2 H2O + 2 Trans-2-Methylbut-2-enoyl-CoA | cytosol | 1.3.99.2 | WP_006565764.1 | -
ACOAD4_1: Acyl CoA dehydrogenase  decanoyl CoA | NAD+ + Decanoyl CoA <=> Trans-Dec-2-enoyl-CoA + H+ + NADH | cytosol | 1.1.1, 1.3.99.3 | WP_006566031.1 | -
ACOAD5_1: Acyl CoA dehydrogenase  dodecanoyl CoA | NAD+ + Dodecanoyl CoA n C120CoA <=> H+ + NADH + Trans Dodec 2 enoyl CoA | cytosol | - | WP_006566031.1 | -

Genes: WP_006565764.1, WP_006566031.1